Pseudomonas putida KT2440 (matthiaskoenig/cy3sbml): Reactions with no subsystem
Organism: Pseudomonas putida KT2440
22 reactions and 25 genes.

1. 3OXOADPt LPAREN ex RPAREN (3OXOADPt_ex)
   3-Oxoadipate [extracellular space] <-> 3-Oxoadipate [periplasm]

2. 3OXOADPt LPAREN pp RPAREN (3OXOADPt_pp)
   3-Oxoadipate [periplasm] + H+ [periplasm] <-> 3-Oxoadipate [cytosol] + H+ [cytosol]
   Genes: PP_1378

3. 3,4DHBZ1t LPAREN pp RPAREN (3_4DHBZ1t_pp)
   3,4-Dihydroxybenzoate [periplasm] + H+ [periplasm] <-> 3,4-Dihydroxybenzoate [cytosol] + H+ [cytosol]
   Genes: PP_1376

4. 2-Oxogluterate dehydrogenase (AKGDH), EC 1.2.1.52, 1.2.4.2, 1.8.1.4, 2.3.1.61
   2-Oxoglutarate + CoA + NAD+ -> CO2 + NADH + Succinyl-CoA  (cytosol)
   Genes: PP_4188 and PP_4189 and PP_4187

5. BiomassKT TEMP (BIOMASS_KT_TEMP)
   0.05 5-Methyltetrahydrofolate + 5e-05 Acetyl-CoA + 0.488 L-Alanine + 0.001 AMP + 0.281 L-Arginine + 0.229 L-Asparagine + 0.229 L-Aspartate + 45.7318 ATP + 6e-06 CoA + 0.0005 Cyclopropane phosphatidylethanolamine (dihexadec-9,10-cyclo-anoyl, n-C16:0 cyclo) + 0.0005 Cyclopropane phosphatidylethanolamine (dioctadec-11,12-cyclo-anoyl, n-C18:0 cyclo) + 0.0005 Cyclopropane phosphatidylglycerol (dihexadec-9,10-cyclo-anoyl, n-C16:0 cyclo) + 0.0005 Cyclopropane phosphatidylglycerol (dioctadec-11,12-cyclo-anoyl, n-C18:0 cyclo) + 0.126 CTP + 0.087 L-Cysteine + 0.0247 DATP + 0.0254 DCTP + 0.0254 DGTP + 0.0247 DTTP + 1e-05 FAD + 0.25 L-Glutamine + 0.25 L-Glutamate + 0.582 Glycine + 0.203 GTP + 45.5608 H2O + 0.0005 Heme O + 0.09 L-Histidine + 0.276 L-Isoleucine + 0.428 L-Leucine + 0.326 L-Lysine + 0.146 L-Methionine + 0.00215 NAD+ + 5e-05 NADH + 0.00013 NADP+ + 0.0004 NADPH + 0.0005 Phosphatidylethanolamine (didodecanoyl, n-C12:0) + 0.0005 Phosphatidylethanolamine (dihexadecanoyl, n-C16:0) + 0.0005 Phosphatidylethanolamine (dihexadec-9enoyl, n-C16:1) + 0.0005 Phosphatidylethanolamine (dioctadecanoyl, n-C18:0) + 0.0005 Phosphatidylethanolamine (dioctadec-11-enoyl, n-C18:1) + 0.0005 Phosphatidylglycerol (didodecanoyl, n-C12:0) + 0.0005 Phosphatidylglycerol (dihexadecanoyl, n-C16:0) + 0.0005 Phosphatidylglycerol (dioctadecanoyl, n-C18:0) + 0.176 L-Phenylalanine + 0.21 L-Proline + 0.035 Putrescine + 0.205 L-Serine + 0.0005 Siroheme + 3e-06 Succinyl-CoA + 0.241 L-Threonine + 0.054 L-Tryptophan + 0.131 L-Tyrosine + 0.003 UDPglucose + 0.136 UTP + 0.402 L-Valine -> 45.5608 ADP + 45.5603 H+ + 45.5628 Phosphate + 0.7302 Diphosphate  (cytosol)

6. CHOLS LPAREN ex RPAREN (CHOLS_ex)
   Choline sulfate [extracellular space] <-> Choline sulfate [periplasm]
   Genes: PP_1654

7. Citrate proton symport periplasm (CITt_kt)
   Citrate [periplasm] + H+ [periplasm] <-> Citrate [cytosol] + H+ [cytosol]
   Genes: PP_0147 or PP_2703 or PP_2057

8. L-carnitine transport via diffusion (extracellular to periplasm) (CRNtex)
   L-Carnitine [extracellular space] <-> L-Carnitine [periplasm]

9. HCO3 equilibration reaction (HCO3E), EC 4.2.1.1
   CO2 + H2O <-> H+ + Bicarbonate  (cytosol)

10. Carboxylic acid dissociation (H2CO3D2)
   H+ + Bicarbonate <-> Carbonic acid  (cytosol)

11. ICITt kt (ICITt_kt)
   H+ [periplasm] + Isocitrate [periplasm] <-> H+ [cytosol] + Isocitrate [cytosol]
   Genes: PP_2703 or PP_2057 or PP_0147

12. MUCCY kt (MUCCY_kt), EC 5.5.1.2
   Cis,cis-Butadiene-1,2,4-tricarboxylate + H+ -> 4-Carboxymuconolactone  (cytosol)
   Genes: PP_1379

13. 4CMLCL kt (4CMLCL_kt), EC 4.1.1.44
   4-Carboxymuconolactone + H+ -> 5-Oxo-4,5-dihydrofuran-2-acetate + CO2  (cytosol)
   Genes: PP_1381

14. Nicotinate-nucleotide dimethylbenzimidazole phosphoribosyltransferase (NNDMBRT), EC 2.4.2.21
   5,6-Dimethylbenzimidazole + Nicotinate D-ribonucleotide -> N1-(5-Phospho-alpha-D-ribosyl)-5,6-dimethylbenzimidazole + H+ + Nicotinate  (cytosol)
   Genes: PP_1679

15. Phosphomethylpyrimidine kinase (PMPK), EC 2.7.4.7
   4-Amino-2-methyl-5-phosphomethylpyrimidine + ATP -> 2-Methyl-4-amino-5-hydroxymethylpyrimidine diphosphate + ADP  (cytosol)
   Genes: PP_4782

16. Succinate dehydrogenase (SUCD1), EC 1.3.5.1
   FAD + Succinate <-> FADH2 + Fumarate  (cytosol)
   Genes: PP_4192 and PP_4191 and PP_4190 and PP_4193

17. Succinate dehydrogenase (irreversible) (SUCDi)
   Ubiquinone-8 + Succinate -> Fumarate + Ubiquinol-8  (cytosol)
   Genes: PP_4192 and PP_4191 and PP_4190 and PP_4193

18. UHBZ1t LPAREN pp RPAREN (UHBZ1t_pp)
   4-Hydroxybenzoate [periplasm] + H+ [periplasm] <-> 4-Hydroxybenzoate [cytosol] + H+ [cytosol]
   Genes: PP_1376

19. Alcohol dehydrogenase  reverse rxn  acetaldehyde   ethanol (ALCD2ir), EC 1.1.1.1, 1.1.1.71
   Acetaldehyde + H+ + NADH -> Ethanol + NAD+  (cytosol)
   Genes: PP_3839

20. ALCDkt, EC 1.1.1.1, 1.1.99.8
   Ethanol + Pyrroloquinoline-quinone -> Acetaldehyde + Reduced pyrroloquinoline-quinone  (cytosol)
   Genes: PP_2674

21. Aldehyde dehydrogenase (acetaldehyde, NAD) (ALDD2x_copy1), EC 1.2.1.3, 1.2.1.5
   Acetaldehyde + H2O + NAD+ -> Acetate + 2 H+ + NADH  (cytosol)
   Genes: PP_5258 or PP_0545 or PP_2680 or PP_3463 or PP_2589 or PP_2694

22. Aldehyde dehydrogenase (acetaldehyde, NAD) (ALDD2x_copy2), EC 1.2.1.3, 1.2.1.5
   Acetaldehyde + H2O + NAD+ <-> Acetate + 2 H+ + NADH  (cytosol)
   Genes: PP_0545

Genes: PP_1378, PP_1376, PP_1381, PP_4188, PP_4189, PP_4187, PP_3839, PP_2674, PP_5258, PP_0545, PP_2680, PP_3463, PP_2589, PP_2694, PP_1654, PP_0147, PP_2703, PP_2057, PP_1379, PP_1679, PP_4782, PP_4192, PP_4191, PP_4190, PP_4193